Vitamin B12 metabolism in Escherichia coli DEC13A
Subsystem of AGORA2 Escherichia coli DEC13A, a genome-scale metabolic model of Escherichia coli DEC13A, version 2.01. It holds 21 reactions and 14 genes.

1. adenosylcobinamide amidohydrolase (ADCOBASr), EC 3.5.1.90
   adenosyl-cobyric acid + 1-Aminopropan-2-ol ⇌ Adenosyl cobinamide + H2O  (cytosol)
   Genes: WP_001307158.1
   MetaNetX MNXR81558

2. Adenosyl cobinamide kinase (ADOCBIK), EC 2.7.1.156
   Adenosyl cobinamide + ATP → Adenosyl cobinamide phosphate + ADP + H+  (cytosol)
   Genes: BE02_RS11375 or (WP_000951778.1 or BE02_RS20240)
   MetaNetX MNXR81559

3. Adenosyl cobinamide phosphate guanyltransferase (ACBIPGT), EC 2.7.1.156
   Adenosyl cobinamide phosphate + GTP + H+ → Adenosine-GDP-cobinamide + Diphosphate  (cytosol)
   Genes: 868196.3.2204_35.peg
   MetaNetX MNXR356

4. Adenosylcobalamin 5-phosphate synthase (ADOCBLS), EC 3.1.3.73
   Adenosine-GDP-cobinamide + N1-(alpha-D-ribosyl)-5,6-dimethylbenzimidazole → Adenosylcobalamin + GMP + H+  (cytosol)
   Genes: 868196.3.2203_37.peg
   MetaNetX MNXR81563

5. cob(I)alamin adenosyltransferase (CBLAT), EC 2.5.1.17
   ATP + Cob(I)alamin + H+ ⇌ Adenosylcobalamin + triphosphate(5-)  (cytosol)
   MetaNetX MNXR81874

6. Cobinamide adenyltransferase (CBIAT), EC 2.5.1.17
   ATP + Cobinamide + H+ ⇌ Adenosyl cobinamide + triphosphate(5-)  (cytosol)
   Genes: BE02_RS14440
   MetaNetX MNXR81868

7. Adenosyl cobinamide kinase (GTP) (ADOCBIK2), EC 2.7.1.156
   Adenosyl cobinamide + GTP → Adenosyl cobinamide phosphate + GDP + H+  (cytosol)
   Genes: BE02_RS11375 or (BE02_RS20240 or WP_000951778.1)
   MetaNetX MNXR85460

8. adenosylcobinamide-phosphate synthase (ADCPS1), EC 6.3.1.10
   adenosyl-cobyric acid + 1-Aminopropan-2-ol + ATP → Adenosyl cobinamide + ADP + H+ + phosphate  (cytosol)
   Genes: 868196.3.1300.peg
   MetaNetX MNXR81553

9. adenosylcobinamide-phosphate synthase (ADCPS2), EC 6.3.1.10
   adenosyl-cobyric acid + D-1-Aminopropan-2-ol O-phosphate + ATP → Adenosyl cobinamide phosphate + ADP + H+ + phosphate  (cytosol)
   Genes: 868196.3.1300.peg
   MetaNetX MNXR469

10. precorrin-4 C11-methyltransferase (CPC4MT), EC 2.1.1.133
   S-Adenosyl-L-methionine + cobalt-precorrin 4 → S-Adenosyl-L-homocysteine + cobalt-precorrin 5 + H+  (cytosol)
   MetaNetX MNXR68568

11. S adenosyl L methionine precorrin 1 C methyltransferase (P1CM)
   S-Adenosyl-L-methionine + Precorrin 1 ⇌ S-Adenosyl-L-homocysteine + dihydrosirohydrochlorin  (cytosol)
   Genes: BE02_RS04585
   MetaNetX MNXR6043

12. S adenosyl L methionine uroporphyrinogen III C methyltransferase (UPP3MT3)
   S-Adenosyl-L-methionine + Uroporphyrinogen III ⇌ S-Adenosyl-L-homocysteine + H+ + Precorrin 1  (cytosol)
   Genes: BE02_RS04585
   MetaNetX MNXR5475

13. sirohydrochlorin dehydrogenase (NAD) (SHCHD2), EC 1.3.1.76, 2.1.1.107
   dihydrosirohydrochlorin + NAD+ → H+ + NADH + sirohydrochlorin  (cytosol)
   Genes: 868196.3.3630_1_2.peg or 868196.3.3630_1_2.peg
   MetaNetX MNXR69898

14. sirohydrochlorin ferrochelatase (SHCHF), EC 2.1.1.107, 1.3.1.76, 4.99.1.4
   Fe2+ + sirohydrochlorin → 3 H+ + Siroheme  (cytosol)
   Genes: BE02_RS04585
   MetaNetX MNXR69900

15. precorrin-5 C1-methyltransferase (CPC5MT), EC 2.1.1.-
   S-Adenosyl-L-methionine + cobalt-precorrin 5 + H2O → Acetaldehyde + S-Adenosyl-L-homocysteine + cobalt-precorrin 6 + H+  (cytosol)
   MetaNetX MNXR68569

16. Oxygen Independent coproporphyrinogen-III oxidase (CPPPGO2), EC 1.3.99.22
   2 S-Adenosyl-L-methionine + Coproporphyrinogen III → 2 CO2 + 2 5-Deoxyadenosine + 2 L-methionine + Protoporphyrinogen IX  (cytosol)
   Genes: BE02_RS02075
   MetaNetX MNXR1273

17. protoporphyrinogen oxidase (anaerobic) (PPPGO3), EC 1.3.3.4
   3 Fumarate + Protoporphyrinogen IX → Protoporphyrin + 3 Succinate  (cytosol)
   Genes: BE02_RS02155
   MetaNetX MNXR69778

18. cob(II)yrinic acid a,c-diamide reductase (CYRDAR), EC 1.16.8.1
   2 Cob(II)yrinate a,c diamide + NADH → 2 Cob(I)yrinate a,c diamide + H+ + NAD+  (cytosol)
   MetaNetX MNXR71302

19. cob(I)yrinic acid a,c-diamide adenosyltransferase (CYRDAAT), EC 2.5.1.17
   ATP + Cob(I)yrinate a,c diamide + H+ → Adenosyl cobyrinate diamide + triphosphate(5-)  (cytosol)
   Genes: 868196.3.1521_29.peg
   MetaNetX MNXR82082

20. L threonine kinase (LTHRK), EC 2.7.1.177
   ATP + L-threonine → ADP + H+ + L-Threonine O-3-phosphate  (cytosol)
   MetaNetX MNXR27465

21. alpha-ribazole 5-phosphate phosphatase (RZ5PP), EC 3.1.3.-
   N1-(5-Phospho-alpha-D-ribosyl)-5,6-dimethylbenzimidazole + H2O → phosphate + N1-(alpha-D-ribosyl)-5,6-dimethylbenzimidazole  (cytosol)
   Genes: BE02_RS17685
   MetaNetX MNXR4671